AGORA2 Streptococcus pneumoniae GA05248: Phenylalanine metabolism
Organism: Streptococcus pneumoniae GA05248
11 reactions and 12 genes.

- D-Erythrose 4-phosphate + H2O + Phosphoenolpyruvate → 2-Dehydro-3-deoxy-D-arabino-heptonate 7-phosphate + phosphate in the cytosol. 3-deoxy-D-arabino-heptulosonate 7-phosphate synthetase (EC 4.1.2.15), encoded by unknown genes and (CN49_RS11075 or CN49_RS11080).
- 2-Dehydro-3-deoxy-D-arabino-heptonate 7-phosphate → 3-Dehydroquinate + phosphate in the cytosol. 3-dehydroquinate synthase (EC 4.2.3.4), encoded by CN49_RS09235.
- 3-Dehydroquinate → 3-Dehydroshikimate + H2O in the cytosol. 3-dehydroquinate dehydratase, irreversible (EC 4.2.1.10), encoded by CN49_RS09245.
- 3-Dehydroshikimate + H+ + NADPH ⇌ NADP+ + Shikimate in the cytosol. shikimate dehydrogenase (EC 1.1.1.25), encoded by CN49_RS09240.
- ATP + Shikimate → ADP + H+ + Shikimate 5-phosphate in the cytosol. shikimate kinase (EC 2.7.1.71), encoded by 760749.3.1243_1.peg.
- Phosphoenolpyruvate + Shikimate 5-phosphate ⇌ 5-O-(1-Carboxyvinyl)-3-phosphoshikimate + phosphate in the cytosol. 3-phosphoshikimate 1-carboxyvinyltransferase (EC 2.5.1.19), encoded by 760749.3.1244_6.peg.
- 5-O-(1-Carboxyvinyl)-3-phosphoshikimate → chorismate + phosphate in the cytosol. chorismate synthase (EC 4.2.3.5), encoded by 760749.3.1247_9.peg.
- chorismate → Prephenate in the cytosol. chorismate mutase (EC 5.4.99.5), encoded by 760749.3.1024_10.peg.
- L-Arogenate + Oxaloacetate ⇌ L-aspartate + Prephenate in the cytosol. L-arogenate:2-oxoglutarate aminotransferase (EC 2.6.1.57), encoded by 760749.3.1418_21.peg or 760749.3.23_18.peg.
- H+ + Prephenate → CO2 + H2O + keto-phenylpyruvate in the cytosol. prephenate dehydratase (EC 4.2.1.51), encoded by 760749.3.1242_13.peg.
- 2-Oxoglutarate + L-phenylalanine ⇌ L-glutamate + keto-phenylpyruvate in the cytosol. Phenylalanine Transaminase (EC 2.6.1.1, 2.6.1.42, 2.6.1.5, 2.6.1.57, 2.6.1.58, 2.6.1.9), encoded by 760749.3.1418_21.peg or 760749.3.23_18.peg.